EMBL GEMs Blautia obeum 2789STDY5608838: Anaplerotic Reactions
Organism: Blautia obeum 2789STDY5608838
5 reactions and 4 genes.
The model file names no subsystems; reactions are grouped by the subsystem or pathway that their identifiers have in BiGG, VMH, KEGG or MetaCyc, so a group may be only a fragment of its pathway.

- L-Malate + Nicotinamide adenine dinucleotide => CO2 + Nicotinamide adenine dinucleotide - reduced + Pyruvate in the cytosol. Malic enzyme (NAD) (EC 1.1.1.39), encoded by WP_019160940.1.
- L-Malate + Nicotinamide adenine dinucleotide phosphate => CO2 + Nicotinamide adenine dinucleotide phosphate - reduced + Pyruvate in the cytosol. Malic enzyme (NADP) (EC 1.1.1.40), encoded by WP_019160940.1.
- H2O + Diphosphate => H+ + 2 Phosphate in the cytosol. Inorganic diphosphatase (EC 3.6.1.1), encoded by WP_008707993.1 or WP_055053821.1.
- H2O + Inorganic triphosphate => H+ + Phosphate + Diphosphate in the cytosol. Inorganic triphosphatase (EC 3.6.1.25), encoded by WP_055053821.1.
- ATP + Oxaloacetate => ADP + CO2 + Phosphoenolpyruvate in the cytosol. Phosphoenolpyruvate carboxykinase (EC 4.1.1.49), encoded by WP_055052467.1.